Taurine and hypotaurine metabolism in Salmonella enterica subsp enterica serovar Newport str Levine 15
Subsystem of AGORA2 Salmonella enterica subsp enterica serovar Newport str Levine 15, a genome-scale metabolic model of Salmonella enterica subsp enterica serovar Newport str Levine 15, version 2.01. It holds 3 reactions and 8 genes.

1. 3-Sulfoalanine Carboxy-Lyase (LCYSTCBOXL), EC 4.1.1.15, 4.1.1.29
   L-cysteate(1-) + proton -> Carbon dioxide + Taurine  (cytosol)
   Genes: WP_001278580.1 or WP_000978704.1

2. L-arginine:taurine amidinotransferase (TAUAT)
   L-arginine + Taurine <-> Ornithine + Taurocyamine  (cytosol)
   Genes: SEENLE15_RS20905 or SEENLE15_RS07230 or SEENLE15_RS23405 or WP_000130175.1 or WP_001072435.1

3. Hypotaurine:NAD+ Oxidoreductase (r0381)
   Water + Hypotaurine + Nicotinamide adenine dinucleotide <-> proton + Nicotinamide adenine dinucleotide - reduced + Taurine  (cytosol)
   Genes: WP_000160766.1